One subsystem of Path2Models BMID000000141201, a genome-scale metabolic model of Oscillibacter valericigenes (strain DSM 18026 / NBRC 101213 / Sjm18-20): 43 reactions and 13 genes.
The model assigns no subsystems; reactions are grouped by the KEGG pathway of their KEGG reaction, so a group may be only a fragment of its pathway. Arrows are two-way because the pipeline did not curate directions.

1. Hexadecanoyl-[acyl-carrier protein]:malonyl-CoA C-acyltransferase(decarboxylating, oxoacyl- and enoyl-reducing), EC 1.3.1.9, 2.3.1.86
   H(+) + NADH(2-) + trans-Hexadec-2-enoyl-[acp] <=> NAD(+) + palmitoyl-[acyl-carrier protein]  (intracellular)
   Genes: OBV_37360
   KEGG R04969

2. R07762, EC 2.3.1.179, 2.3.1.199, 2.3.1.41
   CO(2) + 3-Oxostearoyl-[acp] + holo-[acyl-carrier protein] <=> carboxyacetyl-[acyl-carrier protein] + palmitoyl-[acyl-carrier protein]  (intracellular)
   Genes: OBV_37330
   KEGG R07762

3. Hexadecanoyl-[acyl-carrier protein:malonyl-CoA C-acyltransferase(decarboxylating, oxoacyl- and enoyl-reducing and thioester-hydrolysing), EC 1.3.1.10, 2.3.1.85
   H(+) + trans-Hexadec-2-enoyl-[acp] + NADPH <=> NADP(+) + palmitoyl-[acyl-carrier protein]  (intracellular)
   Genes: OBV_37360
   KEGG R04970

4. R07763, EC 1.1.1.100
   H(+) + 3-Oxostearoyl-[acp] + NADPH <=> 3-Hydroxyoctadecanoyl-[acp] + NADP(+)  (intracellular)
   Genes: OBV_34500 or OBV_37340 or OBV_38060 or OBV_40660
   KEGG R07763

5. R07764, EC 4.2.1.134
   H2O + (2E)-Octadecenoyl-[acp] <=> 3-Hydroxyoctadecanoyl-[acp]  (intracellular)
   Genes: OBV_37320
   KEGG R07764

6. (3R)-3-Hydroxypalmitoyl-[acyl-carrier-protein]:NADP+ oxidoreductase, EC 1.1.1.100, 2.3.1.85, 2.3.1.86
   H(+) + 3-oxopalmitoyl-[acyl-carrier protein] + NADPH <=> (3R)-3-Hydroxypalmitoyl-[acyl-carrier protein] + NADP(+)  (intracellular)
   Genes: OBV_34500 or OBV_37340 or OBV_38060 or OBV_40660
   KEGG R04543

7. (3R)-3-Hydroxypalmitoyl-[acyl-carrier-protein] hydro-lyase, EC 2.3.1.85, 2.3.1.86, 4.2.1.59, 4.2.1.61
   H2O + trans-Hexadec-2-enoyl-[acp] <=> (3R)-3-Hydroxypalmitoyl-[acyl-carrier protein]  (intracellular)
   Genes: OBV_37320
   KEGG R04544

8. (3R)-3-Hydroxytetradecanoyl-[acyl-carrier-protein]:NADP+ oxidoreductase, EC 1.1.1.100, 2.3.1.85, 2.3.1.86
   H(+) + 3-Oxotetradecanoyl-[acp] + NADPH <=> (3R)-3-Hydroxytetradecanoyl-[acyl-carrier protein] + NADP(+)  (intracellular)
   Genes: OBV_34500 or OBV_37340 or OBV_38060 or OBV_40660
   KEGG R04566

9. (3R)-3-Hydroxypalmitoyl-[acyl-carrier-protein] hydro-lyase, EC 2.3.1.85, 2.3.1.86, 4.2.1.59, 4.2.1.61
   H2O + trans-Tetradec-2-enoyl-[acp] <=> (3R)-3-Hydroxytetradecanoyl-[acyl-carrier protein]  (intracellular)
   Genes: OBV_37320
   KEGG R04568

10. (3R)-3-Hydroxydodecanoyl-[acyl-carrier-protein]:NADP+ oxidoreductase, EC 1.1.1.100, 2.3.1.85, 2.3.1.86
   H(+) + 3-Oxododecanoyl-[acp] + NADPH <=> (R)-3-Hydroxydodecanoyl-[acp] + NADP(+)  (intracellular)
   Genes: OBV_34500 or OBV_37340 or OBV_38060 or OBV_40660
   KEGG R04964

11. (3R)-3-Hydroxybutanoyl-[acyl-carrier-protein] hydro-lyase, EC 2.3.1.85, 2.3.1.86, 4.2.1.58, 4.2.1.59, 4.2.1.60, 4.2.1.61
   H2O + trans-Dodec-2-enoyl-[acp] <=> (R)-3-Hydroxydodecanoyl-[acp]  (intracellular)
   Genes: OBV_37320
   KEGG R04965

12. (3R)-3-Hydroxydecanoyl-[acyl-carrier-protein]:NADP+ oxidoreductase, EC 1.1.1.100, 2.3.1.85, 2.3.1.86
   H(+) + 3-Oxodecanoyl-[acp] + NADPH <=> (3R)-3-Hydroxydecanoyl-[acyl-carrier protein] + NADP(+)  (intracellular)
   Genes: OBV_34500 or OBV_37340 or OBV_38060 or OBV_40660
   KEGG R04534

13. (3R)-3-Hydroxybutanoyl-[acyl-carrier-protein] hydro-lyase, EC 2.3.1.85, 2.3.1.86, 4.2.1.58, 4.2.1.59, 4.2.1.60, 4.2.1.61
   H2O + trans-Dec-2-enoyl-[acp] <=> (3R)-3-Hydroxydecanoyl-[acyl-carrier protein]  (intracellular)
   Genes: OBV_37320
   KEGG R04535

14. (3R)-3-Hydroxyoctanoyl-[acyl-carrier-protein]:NADP+ oxidoreductase, EC 1.1.1.100, 2.3.1.85, 2.3.1.86
   H(+) + 3-Oxooctanoyl-[acp] + NADPH <=> (3R)-3-Hydroxyoctanoyl-[acyl-carrier protein] + NADP(+)  (intracellular)
   Genes: OBV_34500 or OBV_37340 or OBV_38060 or OBV_40660
   KEGG R04536

15. (3R)-3-Hydroxybutanoyl-[acyl-carrier-protein] hydro-lyase, EC 2.3.1.85, 2.3.1.86, 4.2.1.58, 4.2.1.59, 4.2.1.61
   H2O + trans-Oct-2-enoyl-[acp] <=> (3R)-3-Hydroxyoctanoyl-[acyl-carrier protein]  (intracellular)
   Genes: OBV_37320
   KEGG R04537

16. (3R)-3-Hydroxyhexanoyl-[acyl-carrier-protein]:NADP+ oxidoreductase, EC 1.1.1.100, 2.3.1.85, 2.3.1.86
   H(+) + 3-Oxohexanoyl-[acp] + NADPH <=> (R)-3-Hydroxyhexanoyl-[acp] + NADP(+)  (intracellular)
   Genes: OBV_34500 or OBV_37340 or OBV_38060 or OBV_40660
   KEGG R04953

17. (3R)-3-Hydroxybutanoyl-[acyl-carrier-protein] hydro-lyase, EC 2.3.1.85, 2.3.1.86, 4.2.1.58, 4.2.1.59
   H2O + trans-Hex-2-enoyl-[acp] <=> (R)-3-Hydroxyhexanoyl-[acp]  (intracellular)
   Genes: OBV_37320
   KEGG R04954

18. (3R)-3-Hydroxybutanoyl-[acyl-carrier protein]:NADP+ oxidoreductase, EC 1.1.1.100, 2.3.1.85, 2.3.1.86
   H(+) + acetoacetyl-[acyl-carrier protein] + NADPH <=> NADP(+) + (3R)-3-Hydroxybutanoyl-[acyl-carrier protein]  (intracellular)
   Genes: OBV_34500 or OBV_37340 or OBV_38060 or OBV_40660
   KEGG R04533

19. (3R)-3-Hydroxybutanoyl-[acyl-carrier-protein] hydro-lyase, EC 4.2.1.58, 4.2.1.59
   H2O + But-2-enoyl-[acyl-carrier protein] <=> (3R)-3-Hydroxybutanoyl-[acyl-carrier protein]  (intracellular)
   Genes: OBV_37320
   KEGG R04428

20. Tetradecanoyl-[acyl-carrier protein]:malonyl-CoA C-acyltransferase(decarboxylating, oxoacyl- and enoyl-reducing and thioester-hydrolysing), EC 1.3.1.10, 2.3.1.85
   H(+) + trans-Tetradec-2-enoyl-[acp] + NADPH <=> NADP(+) + myristoyl-[acyl-carrier protein]  (intracellular)
   Genes: OBV_37360
   KEGG R04967

21. Tetradecanoyl-[acyl-carrier protein]:malonyl-CoA C-acyltransferase(decarboxylating, oxoacyl- and enoyl-reducing), EC 1.3.1.9, 2.3.1.86
   H(+) + NADH(2-) + trans-Tetradec-2-enoyl-[acp] <=> myristoyl-[acyl-carrier protein] + NAD(+)  (intracellular)
   Genes: OBV_37360
   KEGG R04966

22. Tetradecanoyl-[acyl-carrier protein]:malonyl-[acyl-carrier-protein] C-acyltransferase (decarboxylating), EC 2.3.1.179, 2.3.1.180, 2.3.1.41, 2.3.1.85, 2.3.1.86
   CO(2) + 3-oxopalmitoyl-[acyl-carrier protein] + holo-[acyl-carrier protein] <=> carboxyacetyl-[acyl-carrier protein] + myristoyl-[acyl-carrier protein]  (intracellular)
   Genes: OBV_37330
   KEGG R04968

23. Acyl-[acyl-carrier-protein]:malonyl-[acyl-carrier-protein] C-acyltransferase (decarboxylating), EC 2.3.1.179, 2.3.1.180, 2.3.1.41, 2.3.1.85, 2.3.1.86
   acetyl-[acyl-carrier protein] + carboxyacetyl-[acyl-carrier protein] <=> acetoacetyl-[acyl-carrier protein] + CO(2) + holo-[acyl-carrier protein]  (intracellular)
   Genes: OBV_37370 or OBV_37330
   KEGG R04355

24. acetyl-CoA:[acyl-carrier-protein] S-acetyltransferase, EC 2.3.1.179, 2.3.1.180, 2.3.1.38, 2.3.1.41, 2.3.1.85, 2.3.1.86
   CoA + acetyl-[acyl-carrier protein] <=> acetyl-CoA(4-) + holo-[acyl-carrier protein]  (intracellular)
   Genes: OBV_37370
   KEGG R01624

25. dodecanoyl-[acyl-carrier-protein]:malonyl-[acyl-carrier-protein] C-acyltransferase (decarboxylating), EC 2.3.1.179, 2.3.1.180, 2.3.1.41, 2.3.1.85, 2.3.1.86
   CO(2) + 3-Oxotetradecanoyl-[acp] + holo-[acyl-carrier protein] <=> carboxyacetyl-[acyl-carrier protein] + a dodecanoyl-[acp]  (intracellular)
   Genes: OBV_37330
   KEGG R04726

26. Dodecanoyl-[acyl-carrier protein]:malonyl-CoA C-acyltransferase(decarboxylating, oxoacyl- and enoyl-reducing), EC 1.3.1.9, 2.3.1.86
   H(+) + NADH(2-) + trans-Dodec-2-enoyl-[acp] <=> a dodecanoyl-[acp] + NAD(+)  (intracellular)
   Genes: OBV_37360
   KEGG R04724

27. Dodecanoyl-[acyl-carrier protein]: malonyl-CoA C-acyltransferase(decarboxylating, oxoacyl- and enoyl-reducing and thioester-hydrolysing), EC 1.3.1.10, 2.3.1.85
   H(+) + trans-Dodec-2-enoyl-[acp] + NADPH <=> NADP(+) + a dodecanoyl-[acp]  (intracellular)
   Genes: OBV_37360
   KEGG R04725

28. Dodecanoyl-[acyl-carrier-protein] hydrolase, EC 3.1.2.14, 3.1.2.21
   H2O + a dodecanoyl-[acp] <=> H(+) + laurate + holo-[acyl-carrier protein]  (intracellular)
   KEGG R04014

29. Decanoyl-[acyl-carrier protein]:malonyl-[acyl-carrier-protein] C-acyltransferase (decarboxylating), EC 2.3.1.179, 2.3.1.180, 2.3.1.41, 2.3.1.85, 2.3.1.86
   CO(2) + 3-Oxododecanoyl-[acp] + holo-[acyl-carrier protein] <=> decanoyl-[acyl-carrier protein] + carboxyacetyl-[acyl-carrier protein]  (intracellular)
   Genes: OBV_37330
   KEGG R04963

30. Decanoyl-[acyl-carrier protein]:malonyl-CoA C-acyltransferase(decarboxylating, oxoacyl- and enoyl-reducing), EC 1.3.1.9, 2.3.1.86
   H(+) + NADH(2-) + trans-Dec-2-enoyl-[acp] <=> decanoyl-[acyl-carrier protein] + NAD(+)  (intracellular)
   Genes: OBV_37360
   KEGG R04961

31. Decanoyl-[acyl-carrier protein]:malonyl-CoA C-acyltransferase(decarboxylating, oxoacyl- and enoyl-reducing and thioester-hydrolysing), EC 1.3.1.10, 2.3.1.85
   H(+) + trans-Dec-2-enoyl-[acp] + NADPH <=> decanoyl-[acyl-carrier protein] + NADP(+)  (intracellular)
   Genes: OBV_37360
   KEGG R04962

32. Octanoyl-[acyl-carrier protein]:malonyl-CoA C-acyltransferase(decarboxylating, oxoacyl- and enoyl-reducing and thioester-hydrolysing), EC 1.3.1.10, 2.3.1.85
   H(+) + trans-Oct-2-enoyl-[acp] + NADPH <=> NADP(+) + octanoyl-[acyl-carrier protein]  (intracellular)
   Genes: OBV_37360
   KEGG R04959

33. Hexanoyl-[acyl-carrier protein]:oxoacyl- and enoyl-reducing and thioester-hydrolysing), EC 1.3.1.10, 2.3.1.85
   H(+) + trans-Hex-2-enoyl-[acp] + NADPH <=> Hexanoyl-[acp] + NADP(+)  (intracellular)
   Genes: OBV_37360
   KEGG R04956

34. Hexanoyl-[acyl-carrier protein]:malonyl-CoA C-acyltransferase(decarboxylating, oxoacyl- and enoyl-reducing), EC 1.3.1.9, 2.3.1.86
   H(+) + NADH(2-) + trans-Hex-2-enoyl-[acp] <=> Hexanoyl-[acp] + NAD(+)  (intracellular)
   Genes: OBV_37360
   KEGG R04955

35. hexanoyl-[acyl-carrier protein]:malonyl-[acyl-carrier-protein] C-acyltransferase (decarboxylating), EC 2.3.1.179, 2.3.1.180, 2.3.1.41, 2.3.1.85, 2.3.1.86
   CO(2) + 3-Oxooctanoyl-[acp] + holo-[acyl-carrier protein] <=> carboxyacetyl-[acyl-carrier protein] + Hexanoyl-[acp]  (intracellular)
   Genes: OBV_37330
   KEGG R04957

36. Octanoyl-[acyl-carrier protein]:malonyl-[acyl-carrier-protein] C-acyltransferase (decarboxylating), EC 2.3.1.179, 2.3.1.180, 2.3.1.41, 2.3.1.85, 2.3.1.86
   CO(2) + 3-Oxodecanoyl-[acp] + holo-[acyl-carrier protein] <=> carboxyacetyl-[acyl-carrier protein] + octanoyl-[acyl-carrier protein]  (intracellular)
   Genes: OBV_37330
   KEGG R04960

37. butyryl-[acyl-carrier protein]:malonyl-[acyl-carrier-protein] C-acyltransferase (decarboxylating), EC 2.3.1.179, 2.3.1.180, 2.3.1.41, 2.3.1.85, 2.3.1.86
   CO(2) + 3-Oxohexanoyl-[acp] + holo-[acyl-carrier protein] <=> carboxyacetyl-[acyl-carrier protein] + Butyryl-[acp]  (intracellular)
   Genes: OBV_37330
   KEGG R04952

38. Butyryl-[acyl-carrier protein]:malonyl-CoA C-acyltransferase(decarboxylating, oxoacyl- and enoyl-reducing), EC 1.3.1.9, 2.3.1.86
   H(+) + NADH(2-) + But-2-enoyl-[acyl-carrier protein] <=> Butyryl-[acp] + NAD(+)  (intracellular)
   Genes: OBV_37360
   KEGG R04429

39. Butyryl-[acyl-carrier protein]:malonyl-CoA C-acyltransferase(decarboxylating, oxoacyl- and enoyl-reducing and thioester-hydrolysing), EC 1.3.1.10
   H(+) + But-2-enoyl-[acyl-carrier protein] + NADPH <=> Butyryl-[acp] + NADP(+)  (intracellular)
   Genes: OBV_37360
   KEGG R04430

40. Octanoyl-[acyl-carrier protein]:malonyl-CoA C-acyltransferase(decarboxylating, oxoacyl- and enoyl-reducing), EC 1.3.1.9, 2.3.1.86
   H(+) + NADH(2-) + trans-Oct-2-enoyl-[acp] <=> NAD(+) + octanoyl-[acyl-carrier protein]  (intracellular)
   Genes: OBV_37360
   KEGG R04958

41. R07765, EC 1.3.1.93
   H(+) + NADH(2-) + (2E)-Octadecenoyl-[acp] <=> Octadecanoyl-[acyl-carrier protein] + NAD(+)  (intracellular)
   Genes: OBV_37360
   KEGG R07765

42. Malonyl-CoA:[acyl-carrier-protein] S-malonyltransferase, EC 2.3.1.0, 2.3.1.39, 2.3.1.85, 2.3.1.86
   CoA + carboxyacetyl-[acyl-carrier protein] <=> malonyl-CoA(5-) + holo-[acyl-carrier protein]  (intracellular)
   Genes: OBV_37350
   KEGG R01626

43. Acetyl-CoA:carbon-dioxide ligase (ADP-forming), EC 6.4.1.2
   H(+) + malonyl-CoA(5-) + ADP + phosphate <=> acetyl-CoA(4-) + ATP + bicarbonate  (intracellular)
   Genes: OBV_37380 or OBV_37390 or OBV_37400 or OBV_37410
   KEGG R00742

Subsystem: Fatty acid biosynthesis